Biotin metabolism in Escherichia coli DEC7D
Subsystem of AGORA2 Escherichia coli DEC7D, a genome-scale metabolic model of Escherichia coli DEC7D, version 2.01. It holds 19 reactions and 12 genes.

- L-alanine + H+ + Pimeloyl-CoA <-> 8-Amino-7-oxononanoate + CO2 + CoA in the cytosol. 8-amino-7-oxononanoate synthase (EC 2.3.1.47), no gene assigned.
- 8-Amino-7-oxononanoate + S-Adenosyl-L-methionine <-> S-Adenosyl-4-methylthio-2-oxobutanoate + 7,8-Diaminononanoate in the cytosol. adenosylmethionine-8-amino-7-oxononanoate transaminase (EC 2.6.1.62), encoded by 868168.3.986.peg.
- ATP + CO2 + 7,8-Diaminononanoate -> ADP + Dethiobiotin + 3 H+ + phosphate in the cytosol. dethiobiotin synthase (EC 6.3.3.3), encoded by 868168.3.1903.peg or 868168.3.990.peg.
- S-Adenosyl-L-methionine + Dethiobiotin + Sulfur -> Biotin + 5-Deoxyadenosine + H+ + L-methionine in the cytosol. Biotin synthase (EC 2.8.1.6), encoded by 868168.3.987.peg.
- Biotin amide + H2O <-> Biotin + Ammonium in the cytosol. Biotin-amide amidohydrolase, encoded by WP_001295506.1 or BC04_RS02545.
- d-biotin d-sulfoxide + H+ + NADH -> Biotin + H2O + NAD+ in the cytosol. Biotin sulfoxide reductase (EC 1.-.-.-), encoded by BC04_RS04950.
- d-biotin d-sulfoxide + H+ + NADPH -> Biotin + H2O + NADP+ in the cytosol. Biotin sulfoxide reductase (EC 1.-.-.-), encoded by BC04_RS04950.
- Holocarboxylase (biotin covalent bound to Lys residue of apoC) + ATP + Bicarbonate -> ADP + Carboxybiotin-carboxyl-carrier protein + H+ + phosphate in the cytosol. biotin-carboxyl-carrier-protein:carbon-dioxide ligase (ADP-forming), encoded by (BC04_RS06390 and BC04_RS02450 and BC04_RS06395 and unknown gene) or WP_000815573.1.
- Biocytin + H2O -> Biotin + L-lysine in the cytosol. Biotinidase (Biotin) (EC 3.5.1.12), encoded by WP_001295506.1 or BC04_RS02545.
- S-Adenosyl-L-methionine + Malonyl-CoA -> S-Adenosyl-L-homocysteine + Malonyl-CoA methyl ester in the cytosol. Malonyl-CoA methyltransferase BioC (EC 2.1.1.197), no gene assigned.
- H+ + Malonyl-[acyl-carrier protein] + Malonyl-CoA methyl ester -> 3-ketoglutaryl-ACP methyl ester + CO2 + CoA in the cytosol. Malonyl-CoA condensation catalyzed by FabH, no gene assigned.
- 3-ketoglutaryl-ACP methyl ester + H+ + NADPH -> 3-hydroxyglutaryl-ACP methyl ester + NADP+ in the cytosol. 3-ketoacyl-ACP-reductase (FabG), no gene assigned.
- 3-hydroxyglutaryl-ACP methyl ester -> Enoylglutaryl-ACP methyl ester + H2O in the cytosol. 3-hydroxyacyl-ACP-dehydratase (FabZ), no gene assigned.
- Enoylglutaryl-ACP methyl ester + H+ + NADPH -> Glutaryl-ACP methyl ester + NADP+ in the cytosol. Enoyl-ACP-reductase (FabI), no gene assigned.
- Glutaryl-ACP methyl ester + H+ + Malonyl-[acyl-carrier protein] -> 3-ketopimeloyl-ACP methyl ester + acyl carrier protein + CO2 in the cytosol. Glutaryl-ACP condensation catalyzed by FabB or FabF, no gene assigned.
- 3-ketopimeloyl-ACP methyl ester + H+ + NADPH -> 3-hydroxypimeloyl-ACP methyl ester + NADP+ in the cytosol. 3-ketoacyl-ACP-reductase (FabG), no gene assigned.
- 3-hydroxypimeloyl-ACP methyl ester -> Enoylpimeloyl-ACP methyl ester + H2O in the cytosol. 3-hydroxyacyl-ACP-dehydratase (FabZ), no gene assigned.
- Enoylpimeloyl-ACP methyl ester + H+ + NADPH -> NADP+ + Pimeloyl-ACP methyl ester in the cytosol. Enoyl-ACP-reductase (FabI), no gene assigned.
- H2O + Pimeloyl-ACP methyl ester -> H+ + methanol + Pimeloyl-ACP in the cytosol. Cleavage of ester from pimeloyl-ACP methyl ester (BioH) (EC 3.1.1.85), encoded by 868168.3.4072_4.peg.